Biosynthesis of amino acids - Syntrophotalea acetylenivorans
KEGG pathway pef01230
Organism: Syntrophotalea acetylenivorans (Prokaryotes > Bacteria > Thermodesulfobacteriota > Syntrophotalea)
The steps and any description are KEGG's general ones. This genome's genes are matched to them by orthology.
Class: Pathway map

This map presents a modular architecture of the biosynthesis pathways of twenty amino acids, which may be viewed as consisting of the core part and its extensions. The core part is the KEGG module for conversion of three-carbon compounds from glyceraldehyde-3P to pyruvate, together with the pathways around serine and glycine. This KEGG module is the most conserved one in the KEGG MODULE database and is found in almost all the completely sequenced genomes. The extensions are the pathways containing the reaction modules RM001, RM033, RM032, and RM002 for biosynthesis of branched-chain amino acids (left) and basic amino acids (bottom), and the pathways for biosynthesis of histidine and aromatic amino acids (top right). It is interesting to note that the so-called essential amino acids that cannot be synthesized in human and other organisms generally appear in these extensions. Furthermore, the bottom extension of basic amino acids appears to be most divergent containing multiple pathways for lysine biosynthesis and multiple gene sets for arginine biosynthesis.

[Valine/isoleucine biosynthesis, pyruvate => valine / 2-oxobutanoate => isoleucine (module M00019, complete in this genome)]
Step 1: Pyruvate => (S)-2-Acetolactate. (S)-2-Acetolactate + CO2 <=> 2 Pyruvate (R00226, EC 2.2.1.6). Catalysed by acetolactate synthase I/II/III large subunit: A7E78_04915; acetolactate synthase I/III small subunit: A7E78_04910.
Step 2: (S)-2-Acetolactate <=> 3-Hydroxy-3-methyl-2-oxobutanoic acid (R05071, EC 1.1.1.86). Catalysed by ketol-acid reductoisomerase: A7E78_13360.
Step 3: 3-Hydroxy-3-methyl-2-oxobutanoic acid => (R)-2,3-Dihydroxy-3-methylbutanoate. (R)-2,3-Dihydroxy-3-methylbutanoate + NADP+ <=> 3-Hydroxy-3-methyl-2-oxobutanoic acid + NADPH + H+ (R04440, EC 1.1.1.86). Catalysed by ketol-acid reductoisomerase: A7E78_13360.
- Alternative to steps 2-3: (S)-2-Acetolactate => (R)-2,3-Dihydroxy-3-methylbutanoate. (R)-2,3-Dihydroxy-3-methylbutanoate + NADP+ <=> (S)-2-Acetolactate + NADPH + H+ (R04439, EC 1.1.1.86). Catalysed by ketol-acid reductoisomerase: A7E78_13360.
Step 4: (R)-2,3-Dihydroxy-3-methylbutanoate => 3-Methyl-2-oxobutanoic acid. (R)-2,3-Dihydroxy-3-methylbutanoate <=> 3-Methyl-2-oxobutanoic acid + H2O (R04441, EC 4.2.1.9). Catalysed by dihydroxy-acid dehydratase: A7E78_04920.
Step 5: 3-Methyl-2-oxobutanoic acid <=> L-Valine. L-Valine + 2-Oxoglutarate <=> 3-Methyl-2-oxobutanoic acid + L-Glutamate (R01214, EC 2.6.1.42). Catalysed by branched-chain amino acid aminotransferase: A7E78_06440, A7E78_08090.
Step 6: New starting compound: 2-Oxobutanoate => (S)-2-Aceto-2-hydroxybutanoate. Pyruvate + 2-Oxobutanoate <=> (S)-2-Aceto-2-hydroxybutanoate + CO2 (R08648, EC 2.2.1.6). Catalysed by acetolactate synthase I/II/III large subunit: A7E78_04915; acetolactate synthase I/III small subunit: A7E78_04910.
Step 7: (S)-2-Aceto-2-hydroxybutanoate <=> (R)-3-Hydroxy-3-methyl-2-oxopentanoate (R05069, EC 1.1.1.86). Catalysed by ketol-acid reductoisomerase: A7E78_13360.
Step 8: (R)-3-Hydroxy-3-methyl-2-oxopentanoate => (R)-2,3-Dihydroxy-3-methylpentanoate. (R)-2,3-Dihydroxy-3-methylpentanoate + NADP+ <=> (R)-3-Hydroxy-3-methyl-2-oxopentanoate + NADPH + H+ (R05068, EC 1.1.1.86). Catalysed by ketol-acid reductoisomerase: A7E78_13360.
Step 9: (R)-2,3-Dihydroxy-3-methylpentanoate => (S)-3-Methyl-2-oxopentanoic acid. (R)-2,3-Dihydroxy-3-methylpentanoate <=> (S)-3-Methyl-2-oxopentanoic acid + H2O (R05070, EC 4.2.1.9). Catalysed by dihydroxy-acid dehydratase: A7E78_04920.
Step 10: (S)-3-Methyl-2-oxopentanoic acid <=> L-Isoleucine. L-Isoleucine + 2-Oxoglutarate <=> (S)-3-Methyl-2-oxopentanoic acid + L-Glutamate (R02199, EC 2.6.1.42). Catalysed by branched-chain amino acid aminotransferase: A7E78_06440, A7E78_08090.

[Lysine biosynthesis, DAP aminotransferase pathway, aspartate => lysine (module M00527, complete in this genome)]
Step 1: L-Aspartate => 4-Phospho-L-aspartate. ATP + L-Aspartate <=> ADP + 4-Phospho-L-aspartate (R00480, EC 2.7.2.4). Catalysed by aspartate kinase: A7E78_06005.
Step 2: 4-Phospho-L-aspartate => L-Aspartate 4-semialdehyde. L-Aspartate 4-semialdehyde + Orthophosphate + NADP+ <=> 4-Phospho-L-aspartate + NADPH + H+ (R02291, EC 1.2.1.11). Catalysed by aspartate-semialdehyde dehydrogenase: A7E78_04870.
Step 3: L-Aspartate 4-semialdehyde => (2S,4S)-4-Hydroxy-2,3,4,5-tetrahydrodipicolinate. L-Aspartate 4-semialdehyde + Pyruvate <=> (2S,4S)-4-Hydroxy-2,3,4,5-tetrahydrodipicolinate + H2O (R10147, EC 4.3.3.7). Catalysed by 4-hydroxy-tetrahydrodipicolinate synthase: A7E78_13765.
Step 4: (2S,4S)-4-Hydroxy-2,3,4,5-tetrahydrodipicolinate => 2,3,4,5-Tetrahydrodipicolinate. 2,3,4,5-Tetrahydrodipicolinate + NAD+ + H2O <=> (2S,4S)-4-Hydroxy-2,3,4,5-tetrahydrodipicolinate + NADH + H+ (R04198, EC 1.17.1.8). Catalysed by 4-hydroxy-tetrahydrodipicolinate reductase: A7E78_13760. Alternatively: 2,3,4,5-Tetrahydrodipicolinate + NADP+ + H2O <=> (2S,4S)-4-Hydroxy-2,3,4,5-tetrahydrodipicolinate + NADPH + H+ (R04199, EC 1.17.1.8). Catalysed by 4-hydroxy-tetrahydrodipicolinate reductase: A7E78_13760.
Step 5: 2,3,4,5-Tetrahydrodipicolinate => LL-2,6-Diaminoheptanedioate. LL-2,6-Diaminoheptanedioate + 2-Oxoglutarate <=> 2,3,4,5-Tetrahydrodipicolinate + L-Glutamate + H2O (R07613, EC 2.6.1.83). Catalysed by LL-diaminopimelate aminotransferase: A7E78_13755.
Step 6: LL-2,6-Diaminoheptanedioate <=> meso-2,6-Diaminoheptanedioate (R02735, EC 5.1.1.7). Catalysed by diaminopimelate epimerase: A7E78_12110.
Step 7: meso-2,6-Diaminoheptanedioate => L-Lysine. meso-2,6-Diaminoheptanedioate <=> L-Lysine + CO2 (R00451, EC 4.1.1.20). Catalysed by diaminopimelate decarboxylase: A7E78_13770.

[Methionine biosynthesis, aspartate => homoserine => methionine (module M00017, complete in this genome)]
Step 1: L-Aspartate => 4-Phospho-L-aspartate. Reaction R00480 (A7E78_06005), as in step 1 of module M00527.
Step 2: 4-Phospho-L-aspartate => L-Aspartate 4-semialdehyde. Reaction R02291 (A7E78_04870), as in step 2 of module M00527.
Step 3: L-Aspartate 4-semialdehyde => L-Homoserine. L-Homoserine + NAD+ <=> L-Aspartate 4-semialdehyde + NADH + H+ (R01773, EC 1.1.1.3). Catalysed by homoserine dehydrogenase: A7E78_01900. Alternatively: L-Homoserine + NADP+ <=> L-Aspartate 4-semialdehyde + NADPH + H+ (R01775, EC 1.1.1.3). Catalysed by homoserine dehydrogenase: A7E78_01900.
Step 4: L-Homoserine => O-Succinyl-L-homoserine. Succinyl-CoA + L-Homoserine <=> CoA + O-Succinyl-L-homoserine (R01777, EC 2.3.1.46). Catalysed by homoserine O-acetyltransferase/O-succinyltransferase: A7E78_08300.
Step 5: O-Succinyl-L-homoserine => L-Cystathionine. O-Succinyl-L-homoserine + L-Cysteine <=> L-Cystathionine + Succinate (R03260, EC 2.5.1.48). Catalysed by cystathionine gamma-synthase: A7E78_04495.
Step 6: From the product of step 3: L-Homoserine => O-Phospho-L-homoserine. Reaction R01771. No gene is listed for this step.
Step 7: O-Phospho-L-homoserine => L-Cystathionine. Reaction R13363. No gene is listed for this step.
Step 8: L-Cystathionine => L-Homocysteine. L-Cystathionine + H2O <=> L-Homocysteine + Ammonia + Pyruvate (R01286, EC 4.4.1.13). Catalysed by cysteine-S-conjugate beta-lyase: A7E78_04490; cysteine-S-conjugate beta-lyase: A7E78_12245.
Step 9: L-Homocysteine => L-Methionine. 5-Methyltetrahydrofolate + L-Homocysteine <=> Tetrahydrofolate + L-Methionine (R00946, EC 2.1.1.13). Catalysed by 5-methyltetrahydrofolate--homocysteine methyltransferase: A7E78_00045, A7E78_11135; methionine synthase / methylenetetrahydrofolate reductase (NADH): A7E78_10905.

[Shikimate pathway, phosphoenolpyruvate + erythrose-4P => chorismate (module M00022, complete in this genome)]
Step 1: Phosphoenolpyruvate + D-Erythrose 4-phosphate => 2-Dehydro-3-deoxy-D-arabino-heptonate 7-phosphate. Phosphoenolpyruvate + D-Erythrose 4-phosphate + H2O <=> 2-Dehydro-3-deoxy-D-arabino-heptonate 7-phosphate + Orthophosphate (R01826, EC 2.5.1.54). Catalysed by 3-deoxy-7-phosphoheptulonate synthase: A7E78_12540; 3-deoxy-7-phosphoheptulonate synthase: A7E78_07160, A7E78_09175.
Step 2: 2-Dehydro-3-deoxy-D-arabino-heptonate 7-phosphate => 3-Dehydroquinate. 2-Dehydro-3-deoxy-D-arabino-heptonate 7-phosphate <=> 3-Dehydroquinate + Orthophosphate (R03083, EC 4.2.3.4). Catalysed by 3-dehydroquinate synthase: A7E78_14490.
Step 3: 3-Dehydroquinate => 3-Dehydroshikimate. 3-Dehydroquinate <=> 3-Dehydroshikimate + H2O (R03084, EC 4.2.1.10). Catalysed by 3-dehydroquinate dehydratase II: A7E78_14505.
Step 4: 3-Dehydroshikimate => Shikimate. Shikimate + NADP+ <=> 3-Dehydroshikimate + NADPH + H+ (R02413, EC 1.1.1.25). Catalysed by shikimate dehydrogenase: A7E78_14400.
Step 5: Shikimate => Shikimate 3-phosphate. ATP + Shikimate <=> ADP + Shikimate 3-phosphate (R02412, EC 2.7.1.71). Catalysed by shikimate kinase: A7E78_09830, A7E78_14485.
Step 6: Shikimate 3-phosphate => 5-O-(1-Carboxyvinyl)-3-phosphoshikimate. Phosphoenolpyruvate + Shikimate 3-phosphate <=> Orthophosphate + 5-O-(1-Carboxyvinyl)-3-phosphoshikimate (R03460, EC 2.5.1.19). Catalysed by 3-phosphoshikimate 1-carboxyvinyltransferase: A7E78_04275.
Step 7: 5-O-(1-Carboxyvinyl)-3-phosphoshikimate => Chorismate. 5-O-(1-Carboxyvinyl)-3-phosphoshikimate <=> Chorismate + Orthophosphate (R01714, EC 4.2.3.5). Catalysed by chorismate synthase: A7E78_14480.

[Tryptophan biosynthesis, chorismate => tryptophan (module M00023, complete in this genome)]
Step 1: Chorismate => Anthranilate. Chorismate + Ammonia <=> Anthranilate + Pyruvate + H2O (R00985, EC 4.1.3.27). Catalysed by anthranilate synthase component I: A7E78_07355; anthranilate synthase component II: A7E78_07350. Alternatively: Chorismate + L-Glutamine <=> Anthranilate + Pyruvate + L-Glutamate (R00986, EC 4.1.3.27). Catalysed by anthranilate synthase component I: A7E78_07355; anthranilate synthase component II: A7E78_07350.
Step 2: Anthranilate => N-(5-Phospho-D-ribosyl)anthranilate. N-(5-Phospho-D-ribosyl)anthranilate + Diphosphate <=> Anthranilate + 5-Phospho-alpha-D-ribose 1-diphosphate (R01073, EC 2.4.2.18). Catalysed by anthranilate phosphoribosyltransferase: A7E78_07345.
Step 3: N-(5-Phospho-D-ribosyl)anthranilate <=> 1-(2-Carboxyphenylamino)-1-deoxy-D-ribulose 5-phosphate (R03509, EC 5.3.1.24). Catalysed by phosphoribosylanthranilate isomerase: A7E78_07330.
Step 4: 1-(2-Carboxyphenylamino)-1-deoxy-D-ribulose 5-phosphate => Indoleglycerol phosphate. 1-(2-Carboxyphenylamino)-1-deoxy-D-ribulose 5-phosphate <=> Indoleglycerol phosphate + CO2 + H2O (R03508, EC 4.1.1.48). Catalysed by indole-3-glycerol phosphate synthase: A7E78_07340.
Step 5: Indoleglycerol phosphate => L-Tryptophan. L-Serine + Indoleglycerol phosphate <=> L-Tryptophan + D-Glyceraldehyde 3-phosphate + H2O (R02722, EC 4.2.1.20). Catalysed by tryptophan synthase alpha chain: A7E78_07310; tryptophan synthase beta chain: A7E78_07325; tryptophan synthase beta chain: A7E78_07335.

[Glycolysis, core module involving three-carbon compounds (module M00002, complete in this genome)]
Step 1: Glycerone phosphate <=> D-Glyceraldehyde 3-phosphate. D-Glyceraldehyde 3-phosphate <=> Glycerone phosphate (R01015, EC 5.3.1.1). Catalysed by triosephosphate isomerase (TIM): A7E78_02570.
Step 2: D-Glyceraldehyde 3-phosphate <=> 3-Phospho-D-glyceroyl phosphate. D-Glyceraldehyde 3-phosphate + Orthophosphate + NAD+ <=> 3-Phospho-D-glyceroyl phosphate + NADH + H+ (R01061, EC 1.2.1.12). Catalysed by glyceraldehyde 3-phosphate dehydrogenase (phosphorylating): A7E78_02580, A7E78_07855, A7E78_11340.
Step 3: 3-Phospho-D-glyceroyl phosphate <=> 3-Phospho-D-glycerate. ATP + 3-Phospho-D-glycerate <=> ADP + 3-Phospho-D-glyceroyl phosphate (R01512, EC 2.7.2.3). Catalysed by phosphoglycerate kinase: pgk (A7E78_02575).
Step 4: 3-Phospho-D-glycerate <=> 2-Phospho-D-glycerate. 2-Phospho-D-glycerate <=> 3-Phospho-D-glycerate (R01518, EC 5.4.2.12). Catalysed by 2,3-bisphosphoglycerate-independent phosphoglycerate mutase: A7E78_08020; 2,3-bisphosphoglycerate-independent phosphoglycerate mutase: A7E78_03335.
Step 5: 2-Phospho-D-glycerate <=> Phosphoenolpyruvate. 2-Phospho-D-glycerate <=> Phosphoenolpyruvate + H2O (R00658, EC 4.2.1.11). Catalysed by enolase 1/2/3: A7E78_05045.
Step 6: Phosphoenolpyruvate => Pyruvate. ATP + Pyruvate <=> ADP + Phosphoenolpyruvate (R00200, EC 2.7.1.40). Catalysed by pyruvate kinase: A7E78_09070.

[Ornithine biosynthesis, glutamate => ornithine (module M00028, complete in this genome)]
Step 1: L-Glutamate => N-Acetyl-L-glutamate. Acetyl-CoA + L-Glutamate <=> CoA + N-Acetyl-L-glutamate (R00259, EC 2.3.1.1). Catalysed by amino-acid N-acetyltransferase: A7E78_06675; glutamate N-acetyltransferase / amino-acid N-acetyltransferase: A7E78_06660.
Step 2: N-Acetyl-L-glutamate => N-Acetyl-L-glutamate 5-phosphate. ATP + N-Acetyl-L-glutamate <=> ADP + N-Acetyl-L-glutamate 5-phosphate (R02649, EC 2.7.2.8). Catalysed by acetylglutamate kinase: A7E78_13805.
Step 3: N-Acetyl-L-glutamate 5-phosphate => N-Acetyl-L-glutamate 5-semialdehyde. N-Acetyl-L-glutamate 5-semialdehyde + Orthophosphate + NADP+ <=> N-Acetyl-L-glutamate 5-phosphate + NADPH + H+ (R03443, EC 1.2.1.38). Catalysed by N-acetyl-gamma-glutamyl-phosphate reductase: A7E78_04845.
Step 4: N-Acetyl-L-glutamate 5-semialdehyde => N-Acetylornithine. N-Acetylornithine + 2-Oxoglutarate <=> N-Acetyl-L-glutamate 5-semialdehyde + L-Glutamate (R02283, EC 2.6.1.11). Catalysed by acetylornithine/N-succinyldiaminopimelate aminotransferase: A7E78_13800.
Step 5: N-Acetylornithine => L-Ornithine. N-Acetylornithine + L-Glutamate <=> L-Ornithine + N-Acetyl-L-glutamate (R02282, EC 2.3.1.35). Catalysed by glutamate N-acetyltransferase / amino-acid N-acetyltransferase: A7E78_06660.

[Pentose phosphate pathway, non-oxidative phase, fructose-6P => ribose-5P (module M00007, complete in this genome)]
Step 1: D-Fructose 6-phosphate + D-Glyceraldehyde 3-phosphate <=> D-Erythrose 4-phosphate + D-Xylulose 5-phosphate (R01067, EC 2.2.1.1). Catalysed by transketolase: A7E78_10390, A7E78_11145, A7E78_11150.
Step 2: D-Erythrose 4-phosphate + D-Fructose 6-phosphate <=> Sedoheptulose 7-phosphate + D-Glyceraldehyde 3-phosphate. Sedoheptulose 7-phosphate + D-Glyceraldehyde 3-phosphate <=> D-Erythrose 4-phosphate + D-Fructose 6-phosphate (R08575, EC 2.2.1.2). Catalysed by transaldolase: A7E78_10855.
Step 3: Sedoheptulose 7-phosphate + D-Glyceraldehyde 3-phosphate <=> D-Ribose 5-phosphate + D-Xylulose 5-phosphate (R01641, EC 2.2.1.1). Catalysed by transketolase: A7E78_10390, A7E78_11145, A7E78_11150.
Step 4: D-Xylulose 5-phosphate <=> D-Ribulose 5-phosphate. D-Ribulose 5-phosphate <=> D-Xylulose 5-phosphate (R01529, EC 5.1.3.1). Catalysed by ribulose-phosphate 3-epimerase: A7E78_10895.
Step 5: D-Ribulose 5-phosphate <=> D-Ribose 5-phosphate. D-Ribose 5-phosphate <=> D-Ribulose 5-phosphate (R01056, EC 5.3.1.6). Catalysed by ribose 5-phosphate isomerase B: A7E78_01850.

[Citrate cycle, first carbon oxidation, oxaloacetate => 2-oxoglutarate (module M00010, complete in this genome)]
Step 1: Oxaloacetate + Acetyl-CoA => Citrate. Citrate + CoA <=> Acetyl-CoA + H2O + Oxaloacetate (R00351, EC 2.3.3.1). Catalysed by citrate synthase: A7E78_00740.
Step 2: Citrate => Isocitrate. Citrate <=> cis-Aconitate + H2O (R01325, EC 4.2.1.3). Catalysed by aconitate hydratase: A7E78_13550. Then: Isocitrate <=> cis-Aconitate + H2O (R01900, EC 4.2.1.3). Catalysed by aconitate hydratase: A7E78_13550. Alternatively: Citrate <=> Isocitrate (R01324, EC 4.2.1.3). Catalysed by aconitate hydratase: A7E78_13550.
Step 3: Isocitrate => 2-Oxoglutarate. Isocitrate + NADP+ <=> Oxalosuccinate + NADPH + H+ (R01899, EC 1.1.1.42). Catalysed by isocitrate dehydrogenase: A7E78_05905. Then: Oxalosuccinate <=> 2-Oxoglutarate + CO2 (R00268, EC 1.1.1.42). Catalysed by isocitrate dehydrogenase: A7E78_05905. Alternatively: Isocitrate + NADP+ <=> 2-Oxoglutarate + CO2 + NADPH + H+ (R00267, EC 1.1.1.42). Catalysed by isocitrate dehydrogenase: A7E78_05905.

[Proline biosynthesis, glutamate => proline (module M00015, complete in this genome)]
Step 1: L-Glutamate => L-Glutamyl 5-phosphate. ATP + L-Glutamate <=> ADP + L-Glutamyl 5-phosphate (R00239, EC 2.7.2.11). Catalysed by glutamate 5-kinase: A7E78_08050.
Step 2: L-Glutamyl 5-phosphate => L-Glutamate 5-semialdehyde. L-Glutamate 5-semialdehyde + Orthophosphate + NADP+ <=> L-Glutamyl 5-phosphate + NADPH + H+ (R03313, EC 1.2.1.41). Catalysed by glutamate-5-semialdehyde dehydrogenase: A7E78_08045.
Step 3: L-Glutamate 5-semialdehyde => (S)-1-Pyrroline-5-carboxylate. L-Glutamate 5-semialdehyde <=> (S)-1-Pyrroline-5-carboxylate + H2O (R03314). Non-enzymatic.
Step 4: (S)-1-Pyrroline-5-carboxylate => L-Proline. L-Proline + NADP+ <=> (S)-1-Pyrroline-5-carboxylate + NADPH + H+ (R01251, EC 1.5.1.2). Catalysed by pyrroline-5-carboxylate reductase: A7E78_08430.

[Arginine biosynthesis, ornithine => arginine (module M00844, complete in this genome)]
Step 1: Carbamoyl phosphate + L-Ornithine => L-Citrulline. Carbamoyl phosphate + L-Ornithine <=> Orthophosphate + L-Citrulline (R01398, EC 2.1.3.3). Catalysed by ornithine carbamoyltransferase: A7E78_13795.
Step 2: L-Citrulline + L-Aspartate => N-(L-Arginino)succinate. ATP + L-Citrulline + L-Aspartate <=> AMP + Diphosphate + N-(L-Arginino)succinate (R01954, EC 6.3.4.5). Catalysed by argininosuccinate synthase: A7E78_13785.
Step 3: N-(L-Arginino)succinate => L-Arginine + Fumarate. N-(L-Arginino)succinate <=> Fumarate + L-Arginine (R01086, EC 4.3.2.1). Catalysed by argininosuccinate lyase: A7E78_13780.

[Cysteine biosynthesis, serine => cysteine (module M00021, complete in this genome)]
Step 1: L-Serine => O-Acetyl-L-serine. L-Serine + Acetyl-CoA <=> O-Acetyl-L-serine + CoA (R00586, EC 2.3.1.30). Catalysed by serine O-acetyltransferase: A7E78_04150.
Step 2: O-Acetyl-L-serine + Hydrogen sulfide => L-Cysteine. O-Acetyl-L-serine + Hydrogen sulfide <=> L-Cysteine + Acetate (R00897, EC 2.5.1.47). Catalysed by cysteine synthase: A7E78_03600, A7E78_04420, A7E78_13750.

[Histidine biosynthesis, PRPP => histidine (module M00026, partly present)]
Step 1: 5-Phospho-alpha-D-ribose 1-diphosphate => 1-(5-Phospho-D-ribosyl)-ATP. 1-(5-Phospho-D-ribosyl)-ATP + Diphosphate <=> ATP + 5-Phospho-alpha-D-ribose 1-diphosphate (R01071, EC 2.4.2.17). Catalysed by ATP phosphoribosyltransferase: A7E78_00575, A7E78_08245; ATP phosphoribosyltransferase regulatory subunit: A7E78_09275.
Step 2: 1-(5-Phospho-D-ribosyl)-ATP => Phosphoribosyl-AMP. 1-(5-Phospho-D-ribosyl)-ATP + H2O <=> Phosphoribosyl-AMP + Diphosphate (R04035, EC 3.6.1.31). Catalysed by phosphoribosyl-ATP pyrophosphohydrolase: A7E78_08215.
Step 3: Phosphoribosyl-AMP => 5-(5-Phospho-D-ribosylaminoformimino)-1-(5-phosphoribosyl)-imidazole-4-carboxamide. Phosphoribosyl-AMP + H2O <=> 5-(5-Phospho-D-ribosylaminoformimino)-1-(5-phosphoribosyl)-imidazole-4-carboxamide (R04037, EC 3.5.4.19). Catalysed by phosphoribosyl-AMP cyclohydrolase: A7E78_00570.
Step 4: 5-(5-Phospho-D-ribosylaminoformimino)-1-(5-phosphoribosyl)-imidazole-4-carboxamide <=> N-(5'-Phospho-D-1'-ribulosylformimino)-5-amino-1-(5''-phospho-D-ribosyl)-4-imidazolecarboxamide (R04640, EC 5.3.1.16). Catalysed by phosphoribosylformimino-5-aminoimidazole carboxamide ribotide isomerase: A7E78_08225.
Step 5: N-(5'-Phospho-D-1'-ribulosylformimino)-5-amino-1-(5''-phospho-D-ribosyl)-4-imidazolecarboxamide => D-erythro-1-(Imidazol-4-yl)glycerol 3-phosphate. N-(5'-Phospho-D-1'-ribulosylformimino)-5-amino-1-(5''-phospho-D-ribosyl)-4-imidazolecarboxamide + L-Glutamine <=> D-erythro-1-(Imidazol-4-yl)glycerol 3-phosphate + 1-(5'-Phosphoribosyl)-5-amino-4-imidazolecarboxamide + L-Glutamate (R04558, EC 4.3.2.10). Catalysed by imidazole glycerol-phosphate synthase subunit HisF: A7E78_08220; imidazole glycerol-phosphate synthase subunit HisH: A7E78_08230.
Step 6: D-erythro-1-(Imidazol-4-yl)glycerol 3-phosphate => 3-(Imidazol-4-yl)-2-oxopropyl phosphate. D-erythro-1-(Imidazol-4-yl)glycerol 3-phosphate <=> 3-(Imidazol-4-yl)-2-oxopropyl phosphate + H2O (R03457, EC 4.2.1.19). Catalysed by imidazoleglycerol-phosphate dehydratase: hisB (A7E78_08235).
Step 7: 3-(Imidazol-4-yl)-2-oxopropyl phosphate => L-Histidinol phosphate. L-Histidinol phosphate + 2-Oxoglutarate <=> 3-(Imidazol-4-yl)-2-oxopropyl phosphate + L-Glutamate (R03243, EC 2.6.1.9). Catalysed by histidinol-phosphate aminotransferase: A7E78_11915.
Step 8: L-Histidinol phosphate => L-Histidinol. Reaction R03013. No gene is listed for this step.
Step 9: L-Histidinol => L-Histidinal. L-Histidinol + NAD+ <=> L-Histidinal + NADH + H+ (R03012, EC 1.1.1.23). Catalysed by histidinol dehydrogenase: A7E78_08240.
Step 10: L-Histidinal => L-Histidine. L-Histidinal + H2O + NAD+ <=> L-Histidine + NADH + H+ (R01163, EC 1.1.1.23). Catalysed by histidinol dehydrogenase: A7E78_08240.

[Phenylalanine biosynthesis, chorismate => phenylpyruvate => phenylalanine (module M00024, partly present)]
Step 1: Chorismate <=> Prephenate (R01715, EC 5.4.99.5). Catalysed by chorismate mutase: A7E78_02615; chorismate mutase / prephenate dehydratase: A7E78_04285.
Step 2: Prephenate => Phenylpyruvate. Prephenate <=> Phenylpyruvate + H2O + CO2 (R01373, EC 4.2.1.51). Catalysed by chorismate mutase / prephenate dehydratase: A7E78_04285.
Step 3: Phenylpyruvate => L-Phenylalanine. L-Phenylalanine + 2-Oxoglutarate <=> Phenylpyruvate + L-Glutamate (R00694, EC 2.6.1.1, 2.6.1.9). Catalysed by aspartate aminotransferase: A7E78_06405; histidinol-phosphate aminotransferase: A7E78_11915; aspartate aminotransferase: A7E78_04290.

[Tyrosine biosynthesis, chorismate => HPP => tyrosine (module M00025, partly present)]
Step 1: Chorismate => Prephenate. Reaction R01715 (A7E78_02615, A7E78_04285), as in step 1 of module M00024.
Step 2: Prephenate => 3-(4-Hydroxyphenyl)pyruvate. Prephenate + NAD+ <=> 3-(4-Hydroxyphenyl)pyruvate + CO2 + NADH + H+ (R01728, EC 1.3.1.12). Catalysed by prephenate dehydrogenase: A7E78_04280.
Step 3: 3-(4-Hydroxyphenyl)pyruvate => L-Tyrosine. L-Tyrosine + 2-Oxoglutarate <=> 3-(4-Hydroxyphenyl)pyruvate + L-Glutamate (R00734, EC 2.6.1.1, 2.6.1.9). Catalysed by aspartate aminotransferase: A7E78_06405; histidinol-phosphate aminotransferase: A7E78_11915; aspartate aminotransferase: A7E78_04290.

[Isoleucine biosynthesis, pyruvate => 2-oxobutanoate (module M00535, partly present)]
Step 1: Pyruvate => (R)-2-Methylmalate. Reaction R07399. No gene is listed for this step.
Step 2: (R)-2-Methylmalate => 2-Methylmaleate. (R)-2-Methylmalate <=> 2-Methylmaleate + H2O (R03896, EC 4.2.1.35). Catalysed by 3-isopropylmalate/(R)-2-methylmalate dehydratase large subunit: A7E78_04885; 3-isopropylmalate/(R)-2-methylmalate dehydratase small subunit: A7E78_04880.
Step 3: 2-Methylmaleate => D-erythro-3-Methylmalate. 2-Methylmaleate + H2O <=> D-erythro-3-Methylmalate (R03898, EC 4.2.1.35). Catalysed by 3-isopropylmalate/(R)-2-methylmalate dehydratase large subunit: A7E78_04885; 3-isopropylmalate/(R)-2-methylmalate dehydratase small subunit: A7E78_04880.
Step 4: D-erythro-3-Methylmalate => 2-Oxobutanoate. 2-Oxobutanoate + CO2 + NADH + H+ <=> D-erythro-3-Methylmalate + NAD+ (R00994, EC 1.1.1.85). Catalysed by 3-isopropylmalate dehydrogenase: A7E78_04875.

[Serine biosynthesis, glycerate-3P => serine (module M00020, partly present)]
Step 1: 3-Phospho-D-glycerate <=> 3-Phosphonooxypyruvate. 3-Phospho-D-glycerate + NAD+ <=> 3-Phosphonooxypyruvate + NADH + H+ (R01513, EC 1.1.1.95). Catalysed by D-3-phosphoglycerate dehydrogenase / 2-oxoglutarate reductase: A7E78_09270.
Step 2: 3-Phosphonooxypyruvate <=> O-Phospho-L-serine. Reaction R04173. No gene is listed for this step.
Step 3: O-Phospho-L-serine => L-Serine. O-Phospho-L-serine + H2O <=> L-Serine + Orthophosphate (R00582, EC 3.1.3.3). Catalysed by phosphoserine phosphatase: A7E78_13070.

[Formaldehyde assimilation, ribulose monophosphate pathway (module M00345, partly present)]
Step 1: D-Ribulose 5-phosphate + Formaldehyde <=> D-arabino-Hex-3-ulose 6-phosphate. Reaction R05338. No gene is listed for this step.
Step 2: D-arabino-Hex-3-ulose 6-phosphate <=> D-Fructose 6-phosphate. Reaction R05339. No gene is listed for this step.
Step 3: D-Fructose 6-phosphate <=> D-Fructose 1,6-bisphosphate. ATP + D-Fructose 6-phosphate <=> ADP + D-Fructose 1,6-bisphosphate (R00756, EC 2.7.1.11). Catalysed by ATP-dependent phosphofructokinase / diphosphate-dependent phosphofructokinase: A7E78_03365, A7E78_03370.
Step 4: D-Fructose 1,6-bisphosphate <=> D-Glyceraldehyde 3-phosphate. D-Fructose 1,6-bisphosphate <=> Glycerone phosphate + D-Glyceraldehyde 3-phosphate (R01068, EC 4.1.2.13). Catalysed by fructose-bisphosphate aldolase, class II: A7E78_07850.

[Further reactions]
- N-Succinyl-2-L-amino-6-oxoheptanedioate => N-Succinyl-LL-2,6-diaminoheptanedioate. N-Succinyl-LL-2,6-diaminoheptanedioate + 2-Oxoglutarate <=> N-Succinyl-2-L-amino-6-oxoheptanedioate + L-Glutamate (R04475, EC 2.6.1.17). Catalysed by acetylornithine/N-succinyldiaminopimelate aminotransferase: A7E78_13800.
- L-2-Amino-6-oxoheptanedioate => meso-2,6-Diaminoheptanedioate. meso-2,6-Diaminoheptanedioate + NADP+ + H2O <=> L-2-Amino-6-oxoheptanedioate + Ammonia + NADPH + H+ (R02755, EC 1.4.1.16). Catalysed by diaminopimelate dehydrogenase: A7E78_06410.
- L-Methionine => S-Adenosyl-L-methionine. Orthophosphate + Diphosphate + S-Adenosyl-L-methionine <=> ATP + L-Methionine + H2O (R00177, EC 2.5.1.6). Catalysed by S-adenosylmethionine synthetase: A7E78_01300.
- O-Phospho-L-homoserine => L-Threonine. O-Phospho-L-homoserine + H2O <=> L-Threonine + Orthophosphate (R01466, EC 4.2.3.1). Catalysed by threonine synthase: A7E78_03400.
- L-Arogenate => L-Phenylalanine. L-Arogenate <=> L-Phenylalanine + H2O + CO2 (R00691, EC 4.2.1.51). Catalysed by chorismate mutase / prephenate dehydratase: A7E78_04285.
- D-Ribose 5-phosphate => 5-Phospho-alpha-D-ribose 1-diphosphate. ATP + D-Ribose 5-phosphate <=> AMP + 5-Phospho-alpha-D-ribose 1-diphosphate (R01049, EC 2.7.6.1). Catalysed by ribose-phosphate pyrophosphokinase: A7E78_00675.
- Pyruvate => Oxaloacetate. ATP + Pyruvate + HCO3- <=> ADP + Orthophosphate + Oxaloacetate (R00344, EC 6.4.1.1). Catalysed by pyruvate carboxylase: A7E78_01140.
- 3-Methyl-2-oxobutanoic acid => alpha-Isopropylmalate. alpha-Isopropylmalate + CoA <=> Acetyl-CoA + 3-Methyl-2-oxobutanoic acid + H2O (R01213, EC 2.3.3.13). Catalysed by 2-isopropylmalate synthase: A7E78_04890, A7E78_06000.
- alpha-Isopropylmalate => (2R,3S)-3-Isopropylmalate. (2R,3S)-3-Isopropylmalate <=> alpha-Isopropylmalate (R10170, EC 4.2.1.33). Catalysed by 3-isopropylmalate/(R)-2-methylmalate dehydratase large subunit: A7E78_04885; 3-isopropylmalate/(R)-2-methylmalate dehydratase small subunit: A7E78_04880.
- (2R,3S)-3-Isopropylmalate => 4-Methyl-2-oxopentanoate. (2R,3S)-3-Isopropylmalate + NAD+ <=> 4-Methyl-2-oxopentanoate + CO2 + NADH + H+ (R10052, EC 1.1.1.85). Catalysed by 3-isopropylmalate dehydrogenase: A7E78_04875.
- L-Aspartate <=> Oxaloacetate. L-Aspartate + 2-Oxoglutarate <=> Oxaloacetate + L-Glutamate (R00355, EC 2.6.1.1). Catalysed by aspartate aminotransferase: A7E78_06405; aspartate aminotransferase: A7E78_04290.
- L-Aspartate => L-Asparagine. ATP + L-Aspartate + L-Glutamine + H2O <=> AMP + Diphosphate + L-Asparagine + L-Glutamate (R00578, EC 6.3.5.4). Catalysed by asparagine synthase (glutamine-hydrolysing): A7E78_01485.
- L-Glutamate => L-Glutamine. ATP + L-Glutamate + Ammonia <=> ADP + Orthophosphate + L-Glutamine (R00253, EC 6.3.1.2). Catalysed by glutamine synthetase: A7E78_03405.
- L-Glutamine => L-Glutamate. 2 L-Glutamate + NADP+ <=> L-Glutamine + 2-Oxoglutarate + NADPH + H+ (R00114, EC 1.4.1.13). Catalysed by glutamate synthase (NADPH) large chain: A7E78_03920, A7E78_08105, A7E78_12335; glutamate synthase (NADPH) small chain: A7E78_03915, A7E78_07215, A7E78_08305.
- Glycine <=> L-Serine. 5,10-Methylenetetrahydrofolate + Glycine + H2O <=> Tetrahydrofolate + L-Serine (R00945, EC 2.1.2.1). Catalysed by glycine hydroxymethyltransferase: glyA (A7E78_01855).
- 2-Oxoglutarate <=> L-Glutamate. L-Alanine + 2-Oxoglutarate <=> Pyruvate + L-Glutamate (R00258, EC 2.6.1.2). Catalysed by alanine-synthesizing transaminase: A7E78_10245.
- (S)-1-Pyrroline-5-carboxylate => L-Proline. L-Proline + NAD+ <=> (S)-1-Pyrroline-5-carboxylate + NADH + H+ (R01248, EC 1.5.1.2). Catalysed by pyrroline-5-carboxylate reductase: A7E78_08430.
- O-Phospho-L-serine => L-Cysteine. O-Phospho-L-serine + Hydrogen sulfide <=> L-Cysteine + Orthophosphate (R07274, EC 2.5.1.47). Catalysed by cysteine synthase: A7E78_03600, A7E78_04420, A7E78_13750.
- O-Acetyl-L-serine => S-Sulfo-L-cysteine. O-Acetyl-L-serine + Thiosulfate <=> S-Sulfo-L-cysteine + Acetate (R03132, EC 2.5.1.144). Catalysed by S-sulfo-L-cysteine synthase (O-acetyl-L-serine-dependent): cysM (A7E78_08985).
- L-Histidinol => L-Histidine. L-Histidinol + 2 NAD+ + H2O <=> L-Histidine + 2 NADH + 2 H+ (R01158, EC 1.1.1.23). Catalysed by histidinol dehydrogenase: A7E78_08240.
- L-Leucine <=> 4-Methyl-2-oxopentanoate. L-Leucine + 2-Oxoglutarate <=> 4-Methyl-2-oxopentanoate + L-Glutamate (R01090, EC 2.6.1.42). Catalysed by branched-chain amino acid aminotransferase: A7E78_06440, A7E78_08090.

[Modules complete in this genome]
- Lysine biosynthesis, DAP dehydrogenase pathway, aspartate => lysine (M00526)
- Lysine biosynthesis, DAP aminotransferase pathway, aspartate => lysine (M00527)
- Valine/isoleucine biosynthesis, pyruvate => valine / 2-oxobutanoate => isoleucine (M00019)
- Cysteine biosynthesis, serine => cysteine (M00021)
- Shikimate pathway, phosphoenolpyruvate + erythrose-4P => chorismate (M00022)
- Tryptophan biosynthesis, chorismate => tryptophan (M00023)
- Ornithine biosynthesis, glutamate => ornithine (M00028)
- Citrate cycle, first carbon oxidation, oxaloacetate => 2-oxoglutarate (M00010)
- Glycolysis, core module involving three-carbon compounds (M00002)
- PRPP biosynthesis, ribose-5P => PRPP (M00005)
- Pentose phosphate pathway, non-oxidative phase, fructose-6P => ribose-5P (M00007)
- Proline biosynthesis, glutamate => proline (M00015)
- Methionine biosynthesis, aspartate => homoserine => methionine (M00017)
- Leucine biosynthesis, 2-oxoisovalerate => 2-oxoisocaproate (M00432)
- Arginine biosynthesis, ornithine => arginine (M00844)
